One subsystem of 272831.7 (emmamglass/PATHGENN), a genome-scale metabolic model of Neisseria meningitidis FAM18: 8 reactions and 13 genes.
The model file names no subsystems; reactions are grouped by the subsystem or pathway that their identifiers have in BiGG, VMH, KEGG or MetaCyc, so a group may be only a fragment of its pathway.
Gene identifiers with a prefix, such as mmq:MmarC5_1528, appear to be sequence matches in KEGG and can belong to other species.

- N2 + 8 Reducedferredoxin + 16 H2O + 16 ATP ⇌ 8 Oxidizedferredoxin + H2 + 16 ADP + 16 Phosphate + 2 NH3 + 6 H+ in the cytosol. reduced ferredoxin:dinitrogen oxidoreductase (ATP-hydrolysing) (EC 1.18.6.1), encoded by mmq:MmarC5_1528 or fpla:A4U99_06700.
- Carbamate + ATP ⇌ ADP + Carbamoylphosphate in the cytosol. ATP:carbamate phosphotransferase (EC 2.7.2.2), encoded by haxi:HAALTHF_04080n or nmj:NM96_12960 or nmc:NMC0363 or nmp:NMBB_2113.
- Ethylnitronate + O2 + H+ + FMNH2 ⇌ H2O + FMN + Acetaldehyde + Nitrite in the cytosol. ethylnitronate:oxygen 2-oxidoreductase (nitrite-forming) (EC 1.13.12.16), encoded by nmh:NMBH4476_0766.
- Nitrite + H+ + Cytochrome c2+ ⇌ NO + H2O + Cytochrome c3+ in the cytosol. Nitrite Reductase (No-Forming) (EC 1.7.2.1), encoded by nmc:NMC1549 or nwe:SAMEA3174300_1210.
- 2 H2O + NH3 + 6 Cytochrome c3+ ⇌ 7 H+ + Nitrite + 6 Cytochrome c2+ in the cytosol. ammonia:ferricytochrome-c oxidoreductase (EC 1.7.2.2), encoded by aap:NT05HA_0041.
- Oxidized azurin + H2O + NO ⇌ Reduced azurin + H+ + Nitrite in the cytosol. Nitric-Oxide:Oxidized Azurin Oxidoreductase (EC 1.7.2.1), encoded by nmc:NMC1549 or nwe:SAMEA3174300_1210.
- 3 NADH + 4 H+ + Nitrite → NH4OH + H2O + 3 NAD in the cytosol. ammonium-hydroxide:NADP+ oxidoreductase (EC 1.7.1.4), encoded by aprs:BI364_15200 or bma:BMAA1086.
- R-CN + 2 H2O ⇌ NH3 + Carboxylic acid in the cytosol. Nitrile aminohydrolase (EC 3.5.5.1, 3.5.5.2, 3.5.5.5), encoded by pse:NH8B_1273.

Genes: mmq:MmarC5_1528, fpla:A4U99_06700, haxi:HAALTHF_04080n, nmj:NM96_12960, nmc:NMC0363, nmp:NMBB_2113, nmc:NMC1549, nwe:SAMEA3174300_1210, aap:NT05HA_0041, aprs:BI364_15200, bma:BMAA1086, nmh:NMBH4476_0766, pse:NH8B_1273

Subsystem: Nitrogen metabolism